Alanine and aspartate metabolism in Salmonella enterica subsp enterica serovar Agona str 41 E 09
Subsystem of AGORA2 Salmonella enterica subsp enterica serovar Agona str 41 E 09, a genome-scale metabolic model of Salmonella enterica subsp enterica serovar Agona str 41 E 09, version 2.01. It holds 12 reactions and 20 genes.

reaction | equation | compartment | EC | gene rule | PMID
ALAR: Alanine Racemase | L-alanine ⇌ D-alanine | cytosol | 5.1.1.1 | 1265652.3.1596.peg or 1265652.3.3621.peg | -
ALAALA: D-alanine--D-alanine ligase (EC 6.3.2.4) | 2 D-alanine + ATP → ADP + D-Alanyl-D-alanine + proton + hydrogenphosphate | cytosol | 6.3.2.4 | - | -
DAAD: D-Amino acid dehydrogenase | D-alanine + Flavin adenine dinucleotide oxidized + Water → Flavin adenine dinucleotide reduced + Ammonium + Pyruvate | cytosol | 1.4.99.1 | SA41_RS14665 or WP_001266935.1 | -
NACASPAH: N-Acetyl-L-Aspartate Amidohydrolase | N-acetyl-L-aspartate(2-) + Water → Acetate + L-aspartate | cytosol | 3.5.1.15 | SA41_RS12780 | -
ARGSS: Argininosuccinate Synthase | L-aspartate + ATP + L-citrulline → AMP + N(omega)-(L-Arginino)succinate + proton + Diphosphate | cytosol | 6.3.4.5 | 1265652.3.549_23.peg | -
ARGSL: Argininosuccinate Lyase | N(omega)-(L-Arginino)succinate ⇌ L-arginine + Fumarate | cytosol | 4.3.2.1 | 1265652.3.1217_25.peg or 1265652.3.2263_26.peg | -
ASNS1: Asparagine Synthase (Glutamine-Hydrolysing) | L-aspartate + ATP + L-glutamine + Water → AMP + L-asparagine + L-glutamate + proton + Diphosphate | cytosol | 6.3.5.4 | 1265652.3.4327_11.peg | -
ASPNH4L: L Aspartate ammonia ligase ADP forming | L-aspartate + ATP + Ammonium ⇌ ADP + L-asparagine + proton + hydrogenphosphate | cytosol | - | WP_000442833.1 or SA41_RS19250 | -
r0127: L-Asparagine Amidohydrolase / Cyanoamino Acid Metabolism / Nitrogen Metabolism Ec:3.5.1.1 Ec:3.5.1.38 | L-asparagine + Water → L-aspartate + Ammonium | cytosol | 3.5.1.38 | 1265652.3.1147_16.peg or 1265652.3.3088_15.peg or 1265652.3.458_15.peg | -
ASNS2: asparagine synthetase | L-aspartate + ATP + Ammonium → AMP + L-asparagine + proton + Diphosphate | cytosol | 6.3.1.1 | 1265652.3.2985.peg | -
ASPT: L-aspartase | L-aspartate → Fumarate + Ammonium | cytosol | 4.3.1.1 | WP_000069440.1 or SA41_RS12500 | -
ASPTA: Aspartate Transaminase | 2-Oxoglutarate + L-aspartate ⇌ L-glutamate + Oxaloacetate | cytosol | 2.6.1.1 | 1265652.3.2161.peg or 1265652.3.293.peg or 1265652.3.3281.peg | -